Cardiolipin Biosynthesis CL(a-13:0/a-13:0/i-17:0/18:2(9Z,11Z))[rac] (SMP0541702)

Organism: Bos taurus
Category: Metabolite Pathway / Metabolic
Propagated by homology from SMP0356354

Summary:
Cardiolipin (CL) is an important component of the inner mitochondrial membrane where it constitutes about 20% of the total lipid composition. It is essential for the optimal function of numerous enzymes that are involved in mitochondrial energy metabolism (Wikipedia). Cardiolipin biosynthesis occurs mainly in the mitochondria, but there also exists an alternative synthesis route for CDP-diacylglycerol that takes place in the endoplasmic reticulum. This second route may supplement this pathway. All membrane-localized enzymes are coloured dark green in the image. First, dihydroxyacetone phosphate (or glycerone phosphate) from glycolysis is used by the cytosolic enzyme glycerol-3-phosphate dehydrogenase [NAD(+)] to synthesize sn-glycerol 3-phosphate. Second, the mitochondrial outer membrane enzyme glycerol-3-phosphate acyltransferase esterifies an acyl-group to the sn-1 position of sn-glycerol 3-phosphate to form 1-acyl-sn-glycerol 3-phosphate (lysophosphatidic acid or LPA). Third, the enzyme 1-acyl-sn-glycerol-3-phosphate acyltransferase converts LPA into phosphatidic acid (PA or 1,2-diacyl-sn-glycerol 3-phosphate) by esterifying an acyl-group to the sn-2 position of the glycerol backbone. PA is then transferred to the inner mitochondrial membrane to continue cardiolipin synthesis. Fourth, magnesium-dependent phosphatidate cytidylyltransferase catalyzes the conversion of PA into CDP-diacylglycerol. Fifth, CDP-diacylglycerol--glycerol-3-phosphate 3-phosphatidyltransferase synthesizes phosphatidylglycerophosphate (PGP). Sixth, phosphatidylglycerophosphatase and protein-tyrosine phosphatase dephosphorylates PGP to form phosphatidylglycerol (PG). Last, cardiolipin synthase catalyzes the synthesis of cardiolipin by transferring a phosphatidyl group from a second CDP-diacylglycerol to PG. It requires a divalent metal cation cofactor.

Reactions among these elements:
1. Dihydroxyacetone phosphate + NADH => Glycerol 3-phosphate + NAD; catalyst: Glycerol-3-phosphate dehydrogenase [NAD(+)], cytoplasmic (GPD1)
2. Anteisotridecanoyl-CoA + Glycerol 3-phosphate => Coenzyme A + LysoPA(a-13:0/0:0); catalyst: Glycerol-3-phosphate acyltransferase
3. LysoPA(a-13:0/0:0) + Anteisotridecanoyl-CoA => PA(a-13:0/a-13:0) + Coenzyme A; catalyst: 1-Acyl-sn-glycerol-3-phosphate acyltransferase epsilon
4. Cytidine triphosphate + PA(a-13:0/a-13:0) => Pyrophosphate + CDP-DG(a-13:0/a-13:0); catalyst: Phosphatidate cytidylyltransferase 2
5. CDP-DG(a-13:0/a-13:0) + Glycerol 3-phosphate => PGP(a-13:0/a-13:0) + Cytidine monophosphate; catalyst: CDP-diacylglycerol--glycerol-3-phosphate 3-phosphatidyltransferase, mitochondrial

Proteins:
Glycerol-3-phosphate dehydrogenase [NAD(+)], cytoplasmic (GPD1, Q5EA88); Glycerol-3-phosphate dehydrogenase [NAD(+)], cytoplasmic (GPD1, Q2HJE6); Phosphatidate cytidylyltransferase 2 (CDS2, A0JNC1); CDP-diacylglycerol--glycerol-3-phosphate 3-phosphatidyltransferase, mitochondrial (PGS1, Q2KJ28); Glycerol-3-phosphate acyltransferase; 1-Acyl-sn-glycerol-3-phosphate acyltransferase epsilon; Phosphatidylglycerophosphatase and protein-tyrosine phosphatase 1; Cardiolipin synthase

Genes in the diagram:
GPAM, AGPAT4, PTPMT1, CRLS1

Metabolites:
Anteisotridecanoyl-CoA; CDP-DG(a-13:0/a-13:0); CDP-DG(i-17:0/18:2(9Z,11Z)); Coenzyme A; Cytidine monophosphate; Cytidine triphosphate; Dihydroxyacetone phosphate; Glycerol 3-phosphate; Hydrogen Ion; LysoPA(a-13:0/0:0); NAD; NADH; PA(a-13:0/a-13:0); PG(16:0/16:0); PGP(a-13:0/a-13:0); Phosphate; Pyrophosphate; Water

References:
PMID 16305752, PMID 16276094, PMID 19393038